One subsystem of 28133.90 (emmamglass/Bacterial_Pathogens_GENRE_Database), a genome-scale metabolic model of Prevotella nigrescens: 3 reactions and 4 genes.
The model file names no subsystems; reactions are grouped by the subsystem or pathway that their identifiers have in BiGG, VMH, KEGG or MetaCyc, so a group may be only a fragment of its pathway.
Gene identifiers with a prefix, such as aps:CFPG_122, appear to be sequence matches in KEGG and can belong to other species.

reaction | equation | compartment | EC | gene rule | PMID
ALAR | L-Alanine <=> D-Alanine | cytosol | 5.1.1.1 | aps:CFPG_122 | -
D-Alanine:poly(ribitol phosphate) ligase (AMP-forming) | D-Alanine + (Ribitol phosphate)n + ATP <=> O-D-Alanyl-poly(ribitol phosphate) + PPi + AMP + H+ | cytosol | 6.1.1.13 | ppc:HMPREF9154_3069 | -
ALAALAr | ATP + 2 D-Alanine => ADP + Phosphate + H+ + Ala-Ala | cytosol | 6.3.2.4 | pit:PIN17_A0435 or hhy:Halhy_2387 | -

Genes: ppc:HMPREF9154_3069, pit:PIN17_A0435, hhy:Halhy_2387, aps:CFPG_122

Subsystem: D-Alanine metabolism